One subsystem of BT (cumbof/muODE), a genome-scale metabolic model of an organism or community that the file does not name: 113 reactions and 10 genes.

1. Butanoate:CoA ligase (AMP-forming), EC 6.2.1.2, 6.2.1.3
   ATP + CoA + Butyrate -> H+ + AMP + PPi + Butyryl-CoA  (cytosol)
   Genes: CP092641_1_1436 or CP092641_1_1648 or CP092641_1_642

2. Palmitate:CoA ligase (AMP-forming), EC 6.2.1.2, 6.2.1.3
   ATP + CoA + Palmitate -> H+ + AMP + PPi + Palmitoyl-CoA  (cytosol)
   Genes: CP092641_1_1436 or CP092641_1_1648 or CP092641_1_642

3. FACOAL140(ISO), EC 6.2.1.2, 6.2.1.3
   ATP + CoA + fa1 -> AMP + PPi + fa1coa  (cytosol)
   Genes: CP092641_1_1436 or CP092641_1_1648 or CP092641_1_642

4. FACOAL150(anteiso), EC 6.2.1.2, 6.2.1.3
   ATP + CoA + fa4 -> AMP + PPi + fa4coa  (cytosol)
   Genes: CP092641_1_1436 or CP092641_1_1648 or CP092641_1_642

5. FACOAL150(ISO), EC 6.2.1.2, 6.2.1.3
   ATP + CoA + fa3 -> AMP + PPi + fa3coa  (cytosol)
   Genes: CP092641_1_1436 or CP092641_1_1648 or CP092641_1_642

6. FACOAL160(ISO), EC 6.2.1.2, 6.2.1.3
   ATP + CoA + fa6 -> AMP + PPi + fa6coa  (cytosol)
   Genes: CP092641_1_1436 or CP092641_1_1648 or CP092641_1_642

7. FACOAL170(anteiso), EC 6.2.1.2, 6.2.1.3
   ATP + CoA + fa12 -> AMP + PPi + fa12coa  (cytosol)
   Genes: CP092641_1_1436 or CP092641_1_1648 or CP092641_1_642

8. FACOAL170(ISO), EC 6.2.1.2, 6.2.1.3
   ATP + CoA + fa11 -> AMP + PPi + fa11coa  (cytosol)
   Genes: CP092641_1_1436 or CP092641_1_1648 or CP092641_1_642

9. (3R)-3-Hydroxybutanoyl-[acyl-carrier-protein] hydro-lyase, EC 4.2.1.59
   (R)-3-Hydroxybutanoyl-[acyl-carrier protein] -> H2O + But-2-enoyl-[acyl-carrier protein]  (cytosol)
   Genes: CP092641_1_2108

10. Butyryl-[acyl-carrier protein]:malonyl-CoA C-acyltransferase(decarboxylating, oxoacyl- and enoyl-reducing and thioester-hydrolysing), EC 1.3.1.10, 1.3.1.104, 1.3.1.39
   H+ + NADPH + But-2-enoyl-[acyl-carrier protein] -> NADP + Butyryl-ACP  (cytosol)
   Genes: CP092641_1_4290

11. butyryl-[acyl-carrier protein]:malonyl-[acyl-carrier-protein] C-acyltransferase (decarboxylating), EC 2.3.1.85, 2.3.1.86
   H+ + Butyryl-ACP + Malonyl-acyl-carrierprotein- -> CO2 + 3-Oxohexanoyl-[acp] + ACP  (cytosol)
   Genes: CP092641_1_1241 or CP092641_1_1436 or CP092641_1_1648 or CP092641_1_1730 or CP092641_1_2833 or CP092641_1_642

12. (3R)-3-Hydroxyhexanoyl-[acyl-carrier-protein]:NADP+ oxidoreductase, EC 2.3.1.85, 2.3.1.86
   NADP + D-3-Hydroxyhexanoyl-[acp] <-> H+ + NADPH + 3-Oxohexanoyl-[acp]  (cytosol)
   Genes: CP092641_1_1436 or CP092641_1_1648 or CP092641_1_642

13. 3-hydroxyacyl-[acyl-carrier-protein] dehydratase (n-C4:0), EC 4.2.1.59
   (R)-3-Hydroxyacyl-[acyl-carrier protein] <-> H2O + But-2-enoyl-[acyl-carrier protein]  (cytosol)
   Genes: CP092641_1_2108

14. (3R)-3-Hydroxybutanoyl-[acyl-carrier-protein] hydro-lyase, EC 2.3.1.85, 2.3.1.86
   D-3-Hydroxyhexanoyl-[acp] <-> H2O + (2E)-Hexenoyl-[acp]  (cytosol)
   Genes: CP092641_1_1436 or CP092641_1_1648 or CP092641_1_2108 or CP092641_1_642

15. Hexanoyl-[acyl-carrier protein]:oxoacyl- and enoyl-reducing and thioester-hydrolysing), EC 2.3.1.85, 2.3.1.86
   H+ + NADPH + (2E)-Hexenoyl-[acp] -> NADP + Hexanoyl-ACP  (cytosol)
   Genes: CP092641_1_1436 or CP092641_1_1648 or CP092641_1_4290 or CP092641_1_642

16. hexanoyl-[acyl-carrier protein]:malonyl-[acyl-carrier-protein] C-acyltransferase (decarboxylating), EC 2.3.1.85, 2.3.1.86
   H+ + Hexanoyl-ACP + Malonyl-acyl-carrierprotein- -> CO2 + 3-oxooctanoyl-acp + ACP  (cytosol)
   Genes: CP092641_1_1241 or CP092641_1_1436 or CP092641_1_1648 or CP092641_1_1730 or CP092641_1_2833 or CP092641_1_642

17. (3R)-3-Hydroxyoctanoyl-[acyl-carrier-protein]:NADP+ oxidoreductase, EC 2.3.1.85, 2.3.1.86
   NADP + (R)-3-Hydroxyoctanoyl-[acyl-carrier protein] <-> H+ + NADPH + 3-oxooctanoyl-acp  (cytosol)
   Genes: CP092641_1_1436 or CP092641_1_1648 or CP092641_1_642

18. (3R)-3-Hydroxypalmitoyl-[acyl-carrier-protein] hydro-lyase, EC 2.3.1.85, 2.3.1.86
   R-3-hydroxypalmitoyl-acyl-carrierprotein- <-> H2O + (2E)-Hexadecenoyl-[acp]  (cytosol)
   Genes: CP092641_1_1436 or CP092641_1_1648 or CP092641_1_2108 or CP092641_1_642

19. Hexadecanoyl-[acyl-carrier protein:malonyl-CoA C-acyltransferase(decarboxylating, oxoacyl- and enoyl-reducing and thioester-hydrolysing), EC 2.3.1.85, 2.3.1.86
   H+ + NADPH + (2E)-Hexadecenoyl-[acp] -> NADP + hexadecanoyl-acp  (cytosol)
   Genes: CP092641_1_1436 or CP092641_1_1648 or CP092641_1_4290 or CP092641_1_642

20. trans hexadecenoyl-[acp] reductase (NADPH, B-specific), EC 1.3.1.10, 1.3.1.104, 1.3.1.39
   H+ + NADPH + (2E)-Hexadecenoyl-[acp] <-> NADP + Palmitoyl-ACP  (cytosol)
   Genes: CP092641_1_4290

21. 3-oxoacyl-[acyl-carrier-protein] synthase (n-C18:0), EC 2.3.1.179, 2.3.1.41
   H+ + Malonyl-acyl-carrierprotein- + Palmitoyl-ACP -> CO2 + ACP + 3-Oxooctadecanoyl-[acyl-carrier protein]  (cytosol)
   Genes: CP092641_1_1241

22. 3-oxoacyl-[acyl-carrier-protein] reductase (n-C18:0), EC 1.1.1.100
   H+ + NADPH + 3-Oxooctadecanoyl-[acyl-carrier protein] <-> NADP + R-3-Hydroxyoctadecanoyl-acyl-carrierprotein-  (cytosol)

23. 3-hydroxyacyl-[acyl-carrier-protein] dehydratase (n-C18:0), EC 4.2.1.59
   R-3-Hydroxyoctadecanoyl-acyl-carrierprotein- -> H2O + trans-octadec-2-enoyl-[acyl-carrier protein]  (cytosol)
   Genes: CP092641_1_2108

24. (3R)-3-Hydroxybutanoyl-[acyl-carrier-protein] hydro-lyase, EC 2.3.1.85, 2.3.1.86
   (R)-3-Hydroxyoctanoyl-[acyl-carrier protein] -> H2O + (2E)-Octenoyl-[acp]  (cytosol)
   Genes: CP092641_1_1436 or CP092641_1_1648 or CP092641_1_2108 or CP092641_1_642

25. Octanoyl-[acyl-carrier protein]:malonyl-CoA C-acyltransferase(decarboxylating, oxoacyl- and enoyl-reducing and thioester-hydrolysing), EC 2.3.1.85, 2.3.1.86
   H+ + NADPH + (2E)-Octenoyl-[acp] -> NADP + Octanoyl-ACP  (cytosol)
   Genes: CP092641_1_1436 or CP092641_1_1648 or CP092641_1_4290 or CP092641_1_642

26. Octanoyl-[acyl-carrier protein]:malonyl-[acyl-carrier-protein] C-acyltransferase (decarboxylating), EC 2.3.1.85, 2.3.1.86
   H+ + Octanoyl-ACP + Malonyl-acyl-carrierprotein- -> CO2 + 3-oxodecanoyl-acp + ACP  (cytosol)
   Genes: CP092641_1_1241 or CP092641_1_1436 or CP092641_1_1648 or CP092641_1_1730 or CP092641_1_2833 or CP092641_1_642

27. (3R)-3-Hydroxydecanoyl-[acyl-carrier-protein]:NADP+ oxidoreductase, EC 2.3.1.85, 2.3.1.86
   H+ + NADPH + 3-oxodecanoyl-acp -> NADP + (R)-3-Hydroxydecanoyl-[acyl-carrier protein]  (cytosol)
   Genes: CP092641_1_1436 or CP092641_1_1648 or CP092641_1_642

28. (3R)-3-Hydroxybutanoyl-[acyl-carrier-protein] hydro-lyase, EC 2.3.1.85, 2.3.1.86
   (R)-3-Hydroxydecanoyl-[acyl-carrier protein] <-> H2O + (2E)-Decenoyl-[acp]  (cytosol)
   Genes: CP092641_1_1436 or CP092641_1_1648 or CP092641_1_2108 or CP092641_1_642

29. Decanoyl-[acyl-carrier protein]:malonyl-CoA C-acyltransferase(decarboxylating, oxoacyl- and enoyl-reducing and thioester-hydrolysing), EC 2.3.1.85, 2.3.1.86
   H+ + NADPH + (2E)-Decenoyl-[acp] -> NADP + Decanoyl-ACP  (cytosol)
   Genes: CP092641_1_1436 or CP092641_1_1648 or CP092641_1_4290 or CP092641_1_642

30. Decanoyl-[acyl-carrier protein]:malonyl-[acyl-carrier-protein] C-acyltransferase (decarboxylating), EC 2.3.1.85, 2.3.1.86
   H+ + Decanoyl-ACP + Malonyl-acyl-carrierprotein- -> CO2 + 3-oxododecanoyl-acp + ACP  (cytosol)
   Genes: CP092641_1_1241 or CP092641_1_1436 or CP092641_1_1648 or CP092641_1_1730 or CP092641_1_2833 or CP092641_1_642

31. (3R)-3-Hydroxydodecanoyl-[acyl-carrier-protein]:NADP+ oxidoreductase, EC 2.3.1.85, 2.3.1.86
   NADP + D-3-Hydroxydodecanoyl-[acp] <-> H+ + NADPH + 3-oxododecanoyl-acp  (cytosol)
   Genes: CP092641_1_1436 or CP092641_1_1648 or CP092641_1_642

32. fatty-acyl-ACP hydrolase, EC 3.1.2.14
   H2O + Decanoyl-ACP -> H+ + ACP + Decanoate  (cytosol)

33. fatty-acid--CoA ligase (decanoate), peroxisomal, EC 6.2.1.2, 6.2.1.3
   ATP + CoA + Decanoate -> H+ + AMP + PPi + Decanoyl-CoA  (cytosol)
   Genes: CP092641_1_1436 or CP092641_1_1648 or CP092641_1_642

34. fatty-acyl-ACP hydrolase, EC 3.1.2.14
   H2O + Octanoyl-ACP -> H+ + ACP + octanoate  (cytosol)

35. octanoyl-CoA ligase, EC 6.2.1.2, 6.2.1.3
   ATP + CoA + octanoate -> H+ + AMP + PPi + Octanoyl-CoA  (cytosol)
   Genes: CP092641_1_1436 or CP092641_1_1648 or CP092641_1_642

36. (3R)-3-Hydroxypalmitoyl-[acyl-carrier-protein] hydro-lyase, EC 2.3.1.85, 2.3.1.86
   HMA <-> H2O + (2E)-Tetradecenoyl-[acp]  (cytosol)
   Genes: CP092641_1_1436 or CP092641_1_1648 or CP092641_1_2108 or CP092641_1_642

37. Tetradecanoyl-[acyl-carrier protein]:malonyl-CoA C-acyltransferase(decarboxylating, oxoacyl- and enoyl-reducing and thioester-hydrolysing), EC 2.3.1.85, 2.3.1.86
   H+ + NADPH + (2E)-Tetradecenoyl-[acp] -> NADP + Myristoyl-ACP  (cytosol)
   Genes: CP092641_1_1436 or CP092641_1_1648 or CP092641_1_4290 or CP092641_1_642

38. Tetradecanoyl-[acyl-carrier protein]:malonyl-[acyl-carrier-protein] C-acyltransferase (decarboxylating), EC 2.3.1.85, 2.3.1.86
   H+ + Myristoyl-ACP + Malonyl-acyl-carrierprotein- -> CO2 + 3-oxohexadecanoyl-acp + ACP  (cytosol)
   Genes: CP092641_1_1241 or CP092641_1_1436 or CP092641_1_1648 or CP092641_1_1730 or CP092641_1_2833 or CP092641_1_642

39. (3R)-3-Hydroxypalmitoyl-[acyl-carrier-protein]:NADP+ oxidoreductase, EC 2.3.1.85, 2.3.1.86
   NADP + R-3-hydroxypalmitoyl-acyl-carrierprotein- <-> H+ + NADPH + 3-oxohexadecanoyl-acp  (cytosol)
   Genes: CP092641_1_1436 or CP092641_1_1648 or CP092641_1_642

40. fatty-acyl-ACP hydrolase, EC 3.1.2.14
   H2O + Myristoyl-ACP -> H+ + ACP + Myristic acid  (cytosol)

41. acyl-coenzyme A ligase, EC 6.2.1.2, 6.2.1.3
   ATP + CoA + Myristic acid -> H+ + AMP + PPi + Myristoyl-CoA  (cytosol)
   Genes: CP092641_1_1436 or CP092641_1_1648 or CP092641_1_642

42. (3R)-3-Hydroxybutanoyl-[acyl-carrier protein]:NADP+ oxidoreductase, EC 2.3.1.85, 2.3.1.86
   NADP + (R)-3-Hydroxybutanoyl-[acyl-carrier protein] <-> H+ + NADPH + Acetoacetyl-ACP  (cytosol)
   Genes: CP092641_1_1436 or CP092641_1_1648 or CP092641_1_642

43. (3R)-3-Hydroxytetradecanoyl-[acyl-carrier-protein]:NADP+ oxidoreductase, EC 2.3.1.85, 2.3.1.86
   NADP + HMA <-> H+ + NADPH + 3-oxotetradecanoyl-acp  (cytosol)
   Genes: CP092641_1_1436 or CP092641_1_1648 or CP092641_1_642

44. Acyl-[acyl-carrier-protein]:malonyl-[acyl-carrier-protein] C-acyltransferase (decarboxylating), EC 2.3.1.85, 2.3.1.86
   H+ + Malonyl-acyl-carrierprotein- + Acetyl-ACP -> CO2 + Acetoacetyl-ACP + ACP  (cytosol)
   Genes: CP092641_1_1241 or CP092641_1_1436 or CP092641_1_1648 or CP092641_1_1730 or CP092641_1_2833 or CP092641_1_642

45. Dodecanoyl-[acyl-carrier protein]: malonyl-CoA C-acyltransferase(decarboxylating, oxoacyl- and enoyl-reducing and thioester-hydrolysing), EC 2.3.1.85, 2.3.1.86
   H+ + NADPH + (2E)-Dodecenoyl-[acp] -> NADP + Dodecanoyl-ACP  (cytosol)
   Genes: CP092641_1_1436 or CP092641_1_1648 or CP092641_1_4290 or CP092641_1_642

46. dodecanoyl-[acyl-carrier-protein]:malonyl-[acyl-carrier-protein] C-acyltransferase (decarboxylating), EC 2.3.1.85, 2.3.1.86
   H+ + Dodecanoyl-ACP + Malonyl-acyl-carrierprotein- -> CO2 + 3-oxotetradecanoyl-acp + ACP  (cytosol)
   Genes: CP092641_1_1241 or CP092641_1_1436 or CP092641_1_1648 or CP092641_1_1730 or CP092641_1_2833 or CP092641_1_642

47. Dodecanoyl-[acyl-carrier-protein] hydrolase, EC 3.1.2.21
   H2O + Dodecanoyl-ACP -> H+ + ACP + ddca  (cytosol)
   Genes: CP092641_1_368 or CP092641_1_3821

48. acyl-coenzyme A ligase, EC 6.2.1.2, 6.2.1.3
   ATP + CoA + ddca -> H+ + AMP + PPi + Lauroyl-CoA  (cytosol)
   Genes: CP092641_1_1436 or CP092641_1_1648 or CP092641_1_642

49. 4-methyl-3-oxo-hexanoyl-ACP:NADP+ oxidoreductase, EC 1.1.1.100
   H+ + NADPH + 4-methyl-3-oxo-hexanoyl-ACP <-> NADP + 4-methyl-3-hydroxy-hexanoyl-ACP  (cytosol)

50. 6-methyl-3-oxo-octanoyl-ACP:NADP+ oxidoreductase, EC 1.1.1.100
   H+ + NADPH + 6-methyl-3-oxo-octanoyl-ACP <-> NADP + 6-methyl-3-hydroxy-octanoyl-ACP  (cytosol)

51. 8-methyl-3-oxo-decanoyl-ACP:NADP+ oxidoreductase, EC 1.1.1.100
   H+ + NADPH + 8-methyl-3-oxo-decanoyl-ACP <-> NADP + 8-methyl-3-hydroxy-decanoyl-ACP  (cytosol)

52. 10-methyl-3-oxo-dodecanoyl-ACP:NADP+ oxidoreductase, EC 1.1.1.100
   H+ + NADPH + 10-methyl-3-oxo-dodecanoyl-ACP <-> NADP + 10-methyl-3-hydroxy-dodecanoyl-ACP  (cytosol)

53. 12-methyl-3-oxo-tetra-decanoyl-ACP:NADP+ oxidoreductase, EC 1.1.1.100
   H+ + NADPH + 12-methyl-3-oxo-tetra-decanoyl-ACP <-> NADP + 12-methyl-3-hydroxy-tetra-decanoyl-ACP  (cytosol)

54. 14-methyl-3-oxo-hexa-decanoyl-ACP:NADP+ oxidoreductase, EC 1.1.1.100
   H+ + NADPH + 14-methyl-3-oxo-hexa-decanoyl-ACP <-> NADP + 14-methyl-3-hydroxy-hexa-decanoyl-ACP  (cytosol)

55. 5-methyl-3-oxo-hexanoyl-ACP:NADP+ oxidoreductase, EC 1.1.1.100
   H+ + NADPH + 5-methyl-3-oxo-hexanoyl-ACP <-> NADP + 5-methyl-3-hydroxy-hexanoyl-ACP  (cytosol)

56. 7-methyl-3-oxo-octanoyl-ACP:NADP+ oxidoreductase, EC 1.1.1.100
   H+ + NADPH + 7-methyl-3-oxo-octanoyl-ACP <-> NADP + 7-methyl-3-hydroxy-octanoyl-ACP  (cytosol)

57. 9-methyl-3-oxo-decanoyl-ACP:NADP+ oxidoreductase, EC 1.1.1.100
   H+ + NADPH + 9-methyl-3-oxo-decanoyl-ACP <-> NADP + 9-methyl-3-hydroxy-decanoyl-ACP  (cytosol)

58. 11-methyl-3-oxo-dodecanoyl-ACP:NADP+ oxidoreductase, EC 1.1.1.100
   H+ + NADPH + 11-methyl-3-oxo-dodecanoyl-ACP <-> NADP + 11-methyl-3-hydroxy-dodecanoyl-ACP  (cytosol)

59. 13-methyl-3-oxo-tetra-decanoyl-ACP:NADP+ oxidoreductase, EC 1.1.1.100
   H+ + NADPH + 13-methyl-3-oxo-tetra-decanoyl-ACP <-> NADP + 13-methyl-3-hydroxy-tetra-decanoyl-ACP  (cytosol)

60. 15-methyl-3-oxo-hexa-decanoyl-ACP:NADP+ oxidoreductase, EC 1.1.1.100
   H+ + NADPH + 15-methyl-3-oxo-hexa-decanoyl-ACP <-> NADP + 15-methyl-3-hydroxy-hexa-decanoyl-ACP  (cytosol)

61. 4-methyl-3-oxo-pentanoyl-ACP:NADP+ oxidoreductase, EC 1.1.1.100
   H+ + NADPH + 4-methyl-3-oxo-pentanoyl-ACP <-> NADP + 4-methyl-3-hydroxy-pentanoyl-ACP  (cytosol)

62. 6-methyl-3-oxo-heptanoyl-ACP:NADP+ oxidoreductase, EC 1.1.1.100
   H+ + NADPH + 6-methyl-3-oxo-heptanoyl-ACP <-> NADP + 6-methyl-3-hydroxy-heptanoyl-ACP  (cytosol)

63. 8-methyl-3-oxo-nonanoyl-ACP:NADP+ oxidoreductase, EC 1.1.1.100
   H+ + NADPH + 8-methyl-3-oxo-nonanoyl-ACP <-> NADP + 8-methyl-3-hydroxy-nonanoyl-ACP  (cytosol)

64. 10-methyl-3-oxo-undecanoyl-ACP:NADP+ oxidoreductase, EC 1.1.1.100
   H+ + NADPH + 10-methyl-3-oxo-undecanoyl-ACP <-> NADP + 10-methyl-3-hydroxy-undecanoyl-ACP  (cytosol)

65. 12-methyl-3-oxo-tridecanoyl-ACP:NADP+ oxidoreductase, EC 1.1.1.100
   H+ + NADPH + 12-methyl-3-oxo-tridecanoyl-ACP <-> NADP + 12-methyl-3-hydroxy-tridecanoyl-ACP  (cytosol)

66. 14-methyl-3-oxo-pentadecanoyl-ACP:NADP+ oxidoreductase, EC 1.1.1.100
   H+ + NADPH + 14-methyl-3-oxo-pentadecanoyl-ACP <-> NADP + 14-methyl-3-hydroxy-pentadecanoyl-ACP  (cytosol)

67. 3-Hydroxyoctodecanoyl-ACP:NADP+ oxidoreductase, EC 1.1.1.100
   H+ + NADPH + 3-Oxooctodecanoyl-ACP <-> NADP + 3-Hydroxyoctodecanoyl-ACP  (cytosol)

68. Acyl-[acyl-carrier protein]:NADP+ oxidoreductase (A-specific), EC 1.3.1.10, 1.3.1.104, 1.3.1.39
   H+ + NADPH + trans-2,3-Dehydroacyl-[acyl-carrier protein] -> NADP + Acyl-[acyl-carrier protein]  (cytosol)
   Genes: CP092641_1_4290

69. (3R)-3-Hydroxypalmitoyl-[acyl-carrier protein] hydro-lyase, EC 4.2.1.59
   R-3-hydroxypalmitoyl-acyl-carrierprotein- <-> H2O + 2-Hexadecenoyl-[acyl-carrier protein]  (cytosol)
   Genes: CP092641_1_2108

70. 3-oxoacyl-[acyl-carrier-protein] synthase (n-C12:1), EC 2.3.1.179, 2.3.1.41
   H+ + Malonyl-acyl-carrierprotein- + cis-dec-3-enoyl-[acyl-carrier protein] -> CO2 + ACP + 3-oxo-cis-dodec-5-enoyl-[acyl-carrier protein]  (cytosol)
   Genes: CP092641_1_1241

71. 3-oxoacyl-[acyl-carrier-protein] reductase (n-C12:1), EC 1.1.1.100
   H+ + NADPH + 3-oxo-cis-dodec-5-enoyl-[acyl-carrier protein] <-> NADP + (R)-3-hydroxy-cis-dodec-5-enoyl-[acyl-carrier protein]  (cytosol)

72. 3-hydroxyacyl-[acyl-carrier-protein] dehydratase (n-C12:1), EC 4.2.1.59
   (R)-3-hydroxy-cis-dodec-5-enoyl-[acyl-carrier protein] -> H2O + trans-3-cis-5-dodecenoyl-[acyl-carrier protein]  (cytosol)
   Genes: CP092641_1_2108

73. enoyl-[acyl-carrier-protein] reductase (NADPH) (n-C12:1), EC 1.3.1.10, 1.3.1.104, 1.3.1.39
   H+ + NADPH + trans-3-cis-5-dodecenoyl-[acyl-carrier protein] <-> NADP + cis-dodec-5-enoyl-[acyl-carrier protein]  (cytosol)
   Genes: CP092641_1_4290

74. 3-oxoacyl-[acyl-carrier-protein] synthase (n-C14:1), EC 2.3.1.179, 2.3.1.41
   H+ + Malonyl-acyl-carrierprotein- + cis-dodec-5-enoyl-[acyl-carrier protein] -> CO2 + ACP + 3-oxo-cis-myristol-7-eoyl-[acyl-carrier protein]  (cytosol)
   Genes: CP092641_1_1241

75. 3-oxoacyl-[acyl-carrier-protein] reductase (n-C14:1), EC 1.1.1.100
   H+ + NADPH + 3-oxo-cis-myristol-7-eoyl-[acyl-carrier protein] <-> NADP + (R)-3-hydroxy-cis-myristol-7-eoyl-[acyl-carrier protein]  (cytosol)

76. 3-hydroxyacyl-[acyl-carrier-protein] dehydratase (n-C14:1), EC 4.2.1.59
   (R)-3-hydroxy-cis-myristol-7-eoyl-[acyl-carrier protein] -> H2O + trans-3-cis-7-myristoleoyl-[acyl-carrier protein]  (cytosol)
   Genes: CP092641_1_2108

77. enoyl-[acyl-carrier-protein] reductase (NADPH) (n-C14:1), EC 1.3.1.10, 1.3.1.104, 1.3.1.39
   H+ + NADPH + trans-3-cis-7-myristoleoyl-[acyl-carrier protein] <-> NADP + Tetradecenoyl-ACP  (cytosol)
   Genes: CP092641_1_4290

78. 3-oxoacyl-[acyl-carrier-protein] synthase (n-C16:1), EC 2.3.1.179, 2.3.1.41
   H+ + Malonyl-acyl-carrierprotein- + Tetradecenoyl-ACP -> CO2 + ACP + 3-oxo-cis-palm-9-eoyl-[acyl-carrier protein]  (cytosol)
   Genes: CP092641_1_1241

79. 3-oxoacyl-[acyl-carrier-protein] reductase (n-C16:1), EC 1.1.1.100
   H+ + NADPH + 3-oxo-cis-palm-9-eoyl-[acyl-carrier protein] <-> NADP + (R)-3-hydroxy-cis-palm-9-eoyl-[acyl-carrier protein]  (cytosol)

80. 3-hydroxyacyl-[acyl-carrier-protein] dehydratase (n-C16:1), EC 4.2.1.59
   (R)-3-hydroxy-cis-palm-9-eoyl-[acyl-carrier protein] -> H2O + trans-3-cis-9-palmitoleoyl-[acyl-carrier protein]  (cytosol)
   Genes: CP092641_1_2108

81. enoyl-[acyl-carrier-protein] reductase (NADPH) (n-C16:1), EC 1.3.1.10, 1.3.1.104, 1.3.1.39
   H+ + NADPH + trans-3-cis-9-palmitoleoyl-[acyl-carrier protein] <-> NADP + Hexadecenoyl-ACP  (cytosol)
   Genes: CP092641_1_4290

82. 3-oxoacyl-[acyl-carrier-protein] synthase (n-C18:1), EC 2.3.1.179, 2.3.1.41
   H+ + Malonyl-acyl-carrierprotein- + Hexadecenoyl-ACP -> CO2 + ACP + 3-oxo-cis-vacc-11-enoyl-[acyl-carrier protein]  (cytosol)
   Genes: CP092641_1_1241

83. 3-oxoacyl-[acyl-carrier-protein] reductase (n-C18:1), EC 1.1.1.100
   H+ + NADPH + 3-oxo-cis-vacc-11-enoyl-[acyl-carrier protein] <-> NADP + (R)-3-hydroxy-cis-vacc-11-enoyl-[acyl-carrier protein]  (cytosol)

84. 3-hydroxyacyl-[acyl-carrier-protein] dehydratase (n-C18:1), EC 4.2.1.59
   (R)-3-hydroxy-cis-vacc-11-enoyl-[acyl-carrier protein] -> H2O + trans-3-cis-11-vacceoyl-[acyl-carrier protein]  (cytosol)
   Genes: CP092641_1_2108

85. enoyl-[acyl-carrier-protein] reductase (NADPH) (n-C18:1), EC 1.3.1.10, 1.3.1.104, 1.3.1.39
   H+ + NADPH + trans-3-cis-11-vacceoyl-[acyl-carrier protein] <-> NADP + Octadecenoyl-ACP  (cytosol)
   Genes: CP092641_1_4290

86. fatty-acid-CoA ligase (decanoate transport via vectoral Co-A coupling), EC 6.2.1.2, 6.2.1.3
   ATP [cytosol] + CoA [cytosol] + H+ [extracellular space] + Decanoate [extracellular space] -> 2 H+ [cytosol] + AMP [cytosol] + PPi [cytosol] + Decanoyl-CoA [cytosol]
   Genes: CP092641_1_1436 or CP092641_1_1648 or CP092641_1_642

87. fatty-acid-CoA ligase (dodecanoate transport via vectoral Co-A coupling), EC 6.2.1.2, 6.2.1.3
   ATP [cytosol] + CoA [cytosol] + H+ [extracellular space] + ddca [extracellular space] -> 2 H+ [cytosol] + AMP [cytosol] + PPi [cytosol] + Lauroyl-CoA [cytosol]
   Genes: CP092641_1_1436 or CP092641_1_1648 or CP092641_1_642

88. fatty-acid-CoA ligase (tetradecanoate transport via vectoral Co-A coupling), EC 6.2.1.2, 6.2.1.3
   ATP [cytosol] + CoA [cytosol] + H+ [extracellular space] + Myristic acid [extracellular space] -> 2 H+ [cytosol] + AMP [cytosol] + PPi [cytosol] + Myristoyl-CoA [cytosol]
   Genes: CP092641_1_1436 or CP092641_1_1648 or CP092641_1_642

89. fatty-acid-CoA ligase (tetradecenoate transport via vectoral Co-A coupling), EC 6.2.1.2, 6.2.1.3
   ATP [cytosol] + CoA [cytosol] + H+ [extracellular space] + tetradecenoate [extracellular space] -> H+ [cytosol] + AMP [cytosol] + PPi [cytosol] + Tetradecenoyl-CoA [cytosol]
   Genes: CP092641_1_1436 or CP092641_1_1648 or CP092641_1_642

90. fatty-acid-CoA ligase (hexadecanoate transport via vectoral Co-A coupling), EC 6.2.1.2, 6.2.1.3
   ATP [cytosol] + CoA [cytosol] + H+ [extracellular space] + Palmitate [extracellular space] -> 2 H+ [cytosol] + AMP [cytosol] + PPi [cytosol] + Palmitoyl-CoA [cytosol]
   Genes: CP092641_1_1436 or CP092641_1_1648 or CP092641_1_642

91. fatty-acid-CoA ligase (hexadecenoate transport via vectoral Co-A coupling), EC 6.2.1.2, 6.2.1.3
   ATP [cytosol] + CoA [cytosol] + H+ [extracellular space] + hexadecenoate [extracellular space] -> H+ [cytosol] + AMP [cytosol] + PPi [cytosol] + Hexadecenoyl-CoA [cytosol]
   Genes: CP092641_1_1436 or CP092641_1_1648 or CP092641_1_642

92. fatty-acid-CoA ligase (octadecanoate transport via vectoral Co-A coupling), EC 6.2.1.2, 6.2.1.3
   ATP [cytosol] + CoA [cytosol] + H+ [extracellular space] + ocdca [extracellular space] -> 2 H+ [cytosol] + AMP [cytosol] + PPi [cytosol] + strcoa [cytosol]
   Genes: CP092641_1_1436 or CP092641_1_1648 or CP092641_1_642

93. fatty-acid-CoA ligase (octadecenoate transport via vectoral Co-A coupling), EC 6.2.1.2, 6.2.1.3
   ATP [cytosol] + CoA [cytosol] + H+ [extracellular space] + octadecenoate [extracellular space] -> H+ [cytosol] + AMP [cytosol] + PPi [cytosol] + Octadecenoyl-CoA [cytosol]
   Genes: CP092641_1_1436 or CP092641_1_1648 or CP092641_1_642

94. fatty-acid-CoA ligase (hexanoate transport via vectoral Co-A coupling), EC 6.2.1.2, 6.2.1.3
   ATP [cytosol] + CoA [cytosol] + H+ [extracellular space] + Hexanoate [extracellular space] -> 2 H+ [cytosol] + AMP [cytosol] + PPi [cytosol] + Hexanoyl-CoA [cytosol]
   Genes: CP092641_1_1436 or CP092641_1_1648 or CP092641_1_642

95. fatty-acid-CoA ligase (octanoate transport via vectoral Co-A coupling), EC 6.2.1.2, 6.2.1.3
   ATP [cytosol] + CoA [cytosol] + H+ [extracellular space] + octanoate [extracellular space] -> 2 H+ [cytosol] + AMP [cytosol] + PPi [cytosol] + Octanoyl-CoA [cytosol]
   Genes: CP092641_1_1436 or CP092641_1_1648 or CP092641_1_642

96. fatty-acid--CoA ligase (octadecynoate), EC 6.2.1.2, 6.2.1.3
   ATP + CoA + octadecynoate -> AMP + PPi + Octadecynoyl-CoA  (cytosol)
   Genes: CP092641_1_1436 or CP092641_1_1648 or CP092641_1_642

97. fatty-acyl-ACP hydrolase, EC 3.1.2.14
   H2O + Octadecanoyl-ACP -> H+ + ACP + ocdca  (cytosol)

98. acyl-coenzyme A ligase, EC 6.2.1.2, 6.2.1.3
   ATP + CoA + ocdca -> H+ + AMP + PPi + strcoa  (cytosol)
   Genes: CP092641_1_1436 or CP092641_1_1648 or CP092641_1_642

99. fatty-acid--CoA ligase (Iso-C16:1), EC 6.2.1.2, 6.2.1.3
   ATP + CoA + Fatty acid (Iso-C16:1) <-> H+ + AMP + PPi + Iso-C16:1 CoA  (cytosol)
   Genes: CP092641_1_1436 or CP092641_1_1648 or CP092641_1_642

100. fatty-acid--CoA ligase (anteiso-C17:1), EC 6.2.1.2, 6.2.1.3
   ATP + CoA + Fatty acid (Anteiso-C17:1) <-> H+ + AMP + PPi + Anteiso-C17:1 CoA  (cytosol)
   Genes: CP092641_1_1436 or CP092641_1_1648 or CP092641_1_642

101. fatty-acid--CoA ligase (Iso-C17:1), EC 6.2.1.2, 6.2.1.3
   ATP + CoA + Fatty acid (Iso-C17:1) <-> H+ + AMP + PPi + Iso-C17:1 CoA  (cytosol)
   Genes: CP092641_1_1436 or CP092641_1_1648 or CP092641_1_642

102. fatty-acid--CoA ligase (Iso-C14:0), EC 6.2.1.2, 6.2.1.3
   ATP + CoA + fa1 -> AMP + PPi + Iso-C14:0 CoA  (cytosol)
   Genes: CP092641_1_1436 or CP092641_1_1648 or CP092641_1_642

103. fatty-acid--CoA ligase (anteiso-C15:0), EC 6.2.1.2, 6.2.1.3
   ATP + CoA + fa4 -> AMP + PPi + Anteiso-C15:0 CoA  (cytosol)
   Genes: CP092641_1_1436 or CP092641_1_1648 or CP092641_1_642

104. fatty-acid--CoA ligase (Iso-C15:0), EC 6.2.1.2, 6.2.1.3
   ATP + CoA + fa3 -> AMP + PPi + Iso-C15:0 CoA  (cytosol)
   Genes: CP092641_1_1436 or CP092641_1_1648 or CP092641_1_642

105. fatty-acid--CoA ligase (Iso-C16:0), EC 6.2.1.2, 6.2.1.3
   ATP + CoA + fa6 -> AMP + PPi + Iso-C16:0 CoA  (cytosol)
   Genes: CP092641_1_1436 or CP092641_1_1648 or CP092641_1_642

106. fatty-acid--CoA ligase (Iso-C17:0), EC 6.2.1.2, 6.2.1.3
   ATP + CoA + fa11 -> AMP + PPi + Iso-C17:0 CoA  (cytosol)
   Genes: CP092641_1_1436 or CP092641_1_1648 or CP092641_1_642

107. acyl coa transferase (c18:1(c9)), EC 6.2.1.2, 6.2.1.3
   ATP + CoA + Oleate -> H+ + AMP + PPi + cis-octadec-9-enoyl-coa  (cytosol)
   Genes: CP092641_1_1436 or CP092641_1_1648 or CP092641_1_642

108. b-ketoacyl synthetase (Iso-C14:0), EC 2.3.1.179, 2.3.1.41
   12 H+ + 8 NADPH + 4 Malonyl-acyl-carrierprotein- + Iso-C6:0 ACP -> 4 CO2 + 4 H2O + 8 NADP + 4 ACP + Iso-C14:0 ACP  (cytosol)
   Genes: CP092641_1_1241

109. b-ketoacyl synthetase (Iso-C15:0), EC 2.3.1.179, 2.3.1.41
   12 H+ + 8 NADPH + 4 Malonyl-acyl-carrierprotein- + Iso-C7:0 ACP -> 4 CO2 + 4 H2O + 8 NADP + 4 ACP + iso-C15:0 ACP  (cytosol)
   Genes: CP092641_1_1241

110. b-ketoacyl synthetase (C15:0), EC 2.3.1.179, 2.3.1.41
   15 H+ + 10 NADPH + 5 Malonyl-acyl-carrierprotein- + Fatty Acid (n-C5:0 ACP) -> 5 CO2 + 5 H2O + 10 NADP + 5 ACP + pentadecanoyl-ACP (n-C15:0ACP)  (cytosol)
   Genes: CP092641_1_1241

111. b-ketoacyl synthetase (Iso-C16:0), EC 2.3.1.179, 2.3.1.41
   15 H+ + 10 NADPH + 5 Malonyl-acyl-carrierprotein- + Iso-C6:0 ACP -> 5 CO2 + 5 H2O + 10 NADP + 5 ACP + Iso-C16:0 ACP  (cytosol)
   Genes: CP092641_1_1241

112. b-ketoacyl synthetase (C17:0), EC 2.3.1.179, 2.3.1.41
   18 H+ + 12 NADPH + 6 Malonyl-acyl-carrierprotein- + Fatty Acid (n-C5:0 ACP) -> 6 CO2 + 6 H2O + 12 NADP + 6 ACP + heptadecanoyl-ACP (n-C17:0ACP)  (cytosol)
   Genes: CP092641_1_1241

113. RXN-9548, EC 3.1.2.14
   H2O + Stearoyl-[acyl-carrier protein] -> H+ + ACP + ocdca  (cytosol)

Genes: CP092641_1_1436, CP092641_1_1648, CP092641_1_642, CP092641_1_2108, CP092641_1_1241, CP092641_1_1730, CP092641_1_2833, CP092641_1_4290, CP092641_1_368, CP092641_1_3821

Subsystem: PWY-8279